One subsystem of Lactobacillus harbinensis strain BM-LH14723 (Tjmoutinho/Lactobacillus), a genome-scale metabolic model of Schleiferilactobacillus harbinensis: 15 reactions and 14 genes.
The model file names no subsystems; reactions are grouped by the subsystem or pathway that their identifiers have in BiGG, VMH, KEGG or MetaCyc, so a group may be only a fragment of its pathway.

1. CDP-3,6-dideoxy-D-glucose 2-epimerase, EC 5.1.3.10
   CDPparatose ⇌ CDPtyvelose  (cytosol)
   Genes: 304207_._4_._peg_._63

2. N-Acetyl-D-glucosamine 1-phosphate 1,6-phosphomutase, EC 5.4.2.3
   N-Acetyl-D-glucosamine 6-phosphate ⇌ N-Acetyl-D-glucosamine1-phosphate  (cytosol)
   Genes: 304207_._4_._peg_._2231

3. UTP:N-acetyl-alpha-D-glucosamine-1-phosphate uridylyltransferase, EC 2.7.7.23
   UTP + N-Acetyl-D-glucosamine1-phosphate ⇌ PPi + UDP-N-acetylglucosamine  (cytosol)
   Genes: (304207_._4_._peg_._1091 and 304207_._4_._peg_._1091) or 304207_._4_._peg_._2048

4. UDP-N-acetyl-D-glucosamine 2-epimerase, EC 3.2.1.183, 5.1.3.14
   H2O + UDP-N-acetylglucosamine → UDP + N-Acetyl-D-mannosamine  (cytosol)
   Genes: 304207_._4_._peg_._63

5. ATP:N-acyl-D-mannosamine 6-phosphotransferase, EC 2.7.1.60
   ATP + N-Acetyl-D-mannosamine ⇌ ADP + H+ + N-Acetylmannosamine 6-phosphate  (cytosol)
   Genes: 304207_._4_._peg_._2936

6. UDP-N-acetyl-D-glucosamine 4-epimerase, EC 5.1.3.2, 5.1.3.7
   UDP-N-acetylglucosamine ⇌ UDP-N-acetyl-D-galactosamine  (cytosol)
   Genes: 304207_._4_._peg_._1133

7. UDP-N-acetyl-D-glucosamine 2-epimerase, EC 5.1.3.14
   UDP-N-acetylglucosamine ⇌ UDP-N-acetyl-D-mannosamine  (cytosol)
   Genes: 304207_._4_._peg_._63

8. Phosphoenolpyruvate:UDP-N-acetyl-D-glucosamine 1-carboxyvinyl-transferase, EC 2.5.1.7
   UDP-N-acetylglucosamine + Phosphoenolpyruvate ⇌ Phosphate + UDP-N-acetylglucosamine enolpyruvate  (cytosol)
   Genes: 304207_._4_._peg_._2204

9. UDP-N-acetylmuramate:NADP+ oxidoreductase, EC 1.1.1.158, 1.3.1.98
   NADP + UDP-MurNAc ⇌ NADPH + H+ + UDP-N-acetylglucosamine enolpyruvate  (cytosol)
   Genes: 304207_._4_._peg_._1837

10. N-Acetyl-D-glucosamine-6-phosphate amidohydrolase, EC 3.5.1.25
   H2O + N-Acetyl-D-glucosamine 6-phosphate ⇌ Acetate + D-Glucosamine phosphate  (cytosol)
   Genes: 304207_._4_._peg_._1043

11. D-glucosamine-6-phosphate aminohydrolase (ketol isomerizing), EC 3.5.99.6
   H2O + D-Glucosamine phosphate → NH3 + D-fructose-6-phosphate  (cytosol)
   Genes: 304207_._4_._peg_._620

12. D-Glucosamine 1-phosphate 1,6-phosphomutase, EC 5.4.2.10
   D-Glucosamine1-phosphate ⇌ D-Glucosamine phosphate  (cytosol)
   Genes: 304207_._4_._peg_._2342 or 304207_._4_._peg_._2730

13. UDP-glucose 4,6-hydro-lyase (UDP-4-dehydro-6-deoxy-D-glucose-forming), EC 4.2.1.76
   UDP-glucose ⇌ H2O + UDP-4-oxo-6-deoxy-D-glucose  (cytosol)
   Genes: 304207_._4_._peg_._796

14. Acetyl-CoA:D-glucosamine-1-phosphate N-acetyltransferase, EC 2.3.1.157
   Acetyl-CoA + D-Glucosamine1-phosphate → CoA + H+ + N-Acetyl-D-glucosamine1-phosphate  (cytosol)
   Genes: 304207_._4_._peg_._1091 and 304207_._4_._peg_._1091

15. ATP:D-galacturonate 1-phosphotransferase, EC 2.7.1.44
   ATP + D-Galacturonate ⇌ ADP + H+ + D-Galacturonate 1-phosphate  (cytosol)
   Genes: 304207_._4_._peg_._2720

Subsystem: Amino sugar and nucleotide sugar metabolism